Exchange reaction in Saccharomyces cerevisiae S288C
Subsystem of Model Exported from COBRA Toolbox (hongzhonglu/yeast_GEM_multi_omics_analysis), a genome-scale metabolic model of Saccharomyces cerevisiae S288C. It holds 273 reactions.

Boundary reactions, cytoplasm, leaves the system: (1->3)-beta-D-glucan; (R)-carnitine; (R)-lactate; (R)-mevalonate; (R)-pantothenate; (R,R)-2,3-butanediol; (S)-3-methyl-2-oxopentanoate; (S)-lactate; (S)-malate; 1-(sn-glycero-3-phospho)-1D-myo-inositol; 1-acylglycerophosphocholine; 2'-deoxyadenosine; 2'-deoxyguanosine; 2'-deoxyinosine; 2'-deoxyuridine; 2-isopropylmalate; 2-methylbutanal; 2-methylbutanol; 2-methylbutyl acetate; 2-oxoglutarate; 2-phenylethanol; 3-methylbutanal; 4-aminobenzoate; 5-aminolevulinate; 5-formyltetrahydrofolic acid; 7,8-diaminononanoate; 8-amino-7-oxononanoate; 9H-xanthine; acetaldehyde; acetate; adenine; adenosine 3',5'-bismonophosphate; adenosine; allantoate; allantoin; trehalose; alpha-D-glucosamine 6-phosphate; biotin; carbon dioxide; choline; citrate; cytidine; cytosine; D-arabinose; D-fructose; D-galactose; D-galacturonate; D-glucitol; D-mannose; D-ribose; D-xylose; decanoate; deoxycytidine; dTTP; episterol; ergosterol; ethanol; ethanolamine; ethyl acetate; fecosterol; FMN; folate; formate; fumarate; gamma-aminobutyrate; glutathione disulfide; glutathione; glycerol; L-glycine; glycolaldehyde; glyoxylate; guanine; guanosine; hexadecanal; hypoxanthine; indol-3-ylacetaldehyde; inosine; isoamyl acetate; isoamylol; isobutanol; isobutyl acetate; isobutyraldehyde; L-alanine; L-arabinitol; L-arabinose; L-arginine; L-asparagine; L-aspartate; L-cysteine; L-glucitol; L-glutamate; L-glutamine; L-histidine; L-homoserine; L-isoleucine; L-leucine; L-lysine; L-methionine; L-phenylalanine; L-proline; L-serine; L-sorbose; L-threonine; L-tryptophan; L-tyrosine; L-valine; lanosterol; laurate; maltose; myo-inositol; N,N'-diformyldityrosine; nicotinate; NMN; octanoate; ornithine; oxaloacetate; palmitate; palmitoleate; pectin; phenethyl acetate; phenylacetaldehyde; putrescine; pyridoxine; pyruvate; riboflavin; S-adenosyl-L-methionine; S-methyl-L-methionine; sn-glycero-3-phosphocholine; spermidine; spermine; stearate; succinate; sucrose; sulphite; taurine; TDP; thiamine; TMP; thymidine; tryptophol; uracil; urea; uridine; xanthosine; xylitol; zymosterol; biomass; 14-demethyllanosterol; ergosta-5,7,22,24(28)-tetraen-3beta-ol; butyrate.
Boundary reactions, cytoplasm, leaves the system: hexanoate; oleate; myristate; raffinose; melibiose; cysteamine; methanol; Ala-Gly; 3-oxalomalate(3-); 6-O-alpha-D-glucopyranosyl-D-fructofuranose; 5-dehydro-D-gluconate; D-tagatose; turanose; D-glucose 6-phosphate; alpha-maltotriose; D-glucose 1-phosphate; methyl alpha-D-glucopyranoside; D-Glucosamine; glycerone; Ala-Gln; Ala-Leu; Gly-Gln; Ala-His; Gly-Asn; Ala-Glu; Gly-Met; Ala-Asp; Gly-Glu; Ala-Thr; Met-Ala; L-citrulline; 2-aminobutanoate; choline phosphate; glycerol 1-phosphate; 2-phospho-D-glyceric acid; GMP; 3-phospho-serine; O-phosphonatooxy-D-serine(2-); diphosphate; triphosphate; phosphoenolpyruvate; N(omega)-phospho-L-arginine; carbamoyl phosphate; O-phosphoethanolamine; cysteamine S-phosphate; guanosine 2'-monophosphate; glycerol 2-phosphate(2-); 3'-GMP; 2-phosphoglycolate; 6-phospho-D-gluconate; D-mannose 6-phosphate; 2',3'-cyclic GMP; O(4)-phospho-L-tyrosine; O-phospho-L-threonine; 3-phosphonato-D-glycerate(3-); adenosine 2'-phosphate; 3'-AMP; 2',3'-cyclic AMP; D-mannose 1-phosphate; AMP; N(alpha)-acetyl-L-methionine; L-Methionine S-oxide; 3-sulfino-L-alanine; N-acetyl-L-cysteine; L-cysteate; 2-hydroxyethane-1-sulfonate; acetoacetate; N-acetyl-L-glutamate; UMP; CMP; thymidine 5'-monophosphate; thymidine 3'-monophosphate; cytidine 2'-phosphate; uridine 2'-phosphate; 3'-UMP; 2',3'-cyclic CMP; 2',3'-cyclic UMP; ethyl hexanoate; ethyl octanoate; ethyl butanoate; hexyl acetate; ethyl decanoate; propanal; propanol; methional; methionol; (4-hydroxyphenyl)acetaldehyde; tyrosol; tyrosyl acetate; methionyl acetate; propyl acetate; ethyl propionate; hydrogen sulfide; alkanesulfonate; taurocholate; ethyl (2S)-lactate; ethyl (2R)-lactate; diethyl succinate; monoethyl succinate; ethyl benzoate; ethyl pyruvate; benzyl acetate; ethyl isobutyrate; ethyl 2-methylbutyrate.
Boundary reactions, cytoplasm, both ways: ammonium; D-glucose; H+; iron(2+); oxygen; phosphate; potassium; sodium; sulphate; H2O; chloride; Cu2(+); Mn(2+); Zn(2+); Mg(2+); Ca(2+).
Boundary reactions, cytoplasm, closed by default: bicarbonate; lipid backbone; lipid chain.